657317.3 (emmamglass/Bacterial_Pathogens_GENRE_Database): Glycine, serine and threonine metabolism
Organism: Agathobacter rectalis M104/1
21 reactions and 22 genes.
The model file names no subsystems; reactions are grouped by the subsystem or pathway that their identifiers have in BiGG, VMH, KEGG or MetaCyc, so a group may be only a fragment of its pathway.
Identifiers like ere:EUBREC_1874 are KEGG genes, often of other species, which seem to stand in for this genome's matching genes.

- 3-Phosphoglycerate + NAD ⇌ 3-Phosphonooxypyruvate + NADH + H+ in the cytosol. Phosphoglycerate Dehydrogenase (EC 1.1.1.95), encoded by ere:EUBREC_1874 or era:ERE_18860.
- phosphoserine + 2-Oxoglutarate ⇌ L-Glutamate + 3-Phosphonooxypyruvate in the cytosol. 3Php Transaminase (EC 2.6.1.52), encoded by ere:EUBREC_1875.
- L-Glutamate + L-Aspartate4-semialdehyde ⇌ L-2,4-Diaminobutyrate + 2-Oxoglutarate in the cytosol. L-2,4-diaminobutyrate:2-oxoglutarate 4-aminotransferase (EC 2.6.1.-, 2.6.1.76), encoded by mmob:F6R98_00885.
- Creatine + H2O → Urea + Sarcosine in the cytosol. Creatine amidinohydrolase (EC 3.5.3.3), encoded by cfn:CFAL_02435.
- H2O + O2 + Sarcosine → Formaldehyde + H2O2 + Glycine in the cytosol. SARCOX-RXN (EC 1.5.3.1), encoded by ctc:CTC_02435.
- L-Serine + Tetrahydrofolate ⇌ H2O + Glycine + 5-10-Methylenetetrahydrofolate in the cytosol. 5,10-Methylenetetrahydrofolate:glycine hydroxymethyltransferase (EC 2.1.2.1), encoded by ert:EUR_09170 or ert:EUR_21270.
- L-Allothreonine ⇌ Glycine + Acetaldehyde in the cytosol. Rxn0-5234.M.Chlamyexp.L-Allo-Threonine (EC 4.1.2.48, 4.1.2.49, 4.1.2.5), encoded by era:ERE_06410.
- L-Threonine ⇌ Glycine + Acetaldehyde in the cytosol. Threonine Aldolase (EC 4.1.2.5), encoded by era:ERE_06410.
- Ectoine + H2O ⇌ (2S)-2-acetamido-4-aminobutanoate in the cytosol. R09800 (EC 3.5.4.44), encoded by hli:HLI_13335 or pye:A6J80_21895.
- Glycerate + NAD ⇌ Hydroxypyruvate + NADH + H+ in the cytosol. D-Glycerate Dehydrogenase (EC 1.1.1.26, 1.1.1.29, 1.1.1.81), encoded by era:ERE_25970.
- H2O + phosphoserine → Phosphate + L-Serine in the cytosol. L-O-Phosphoserine phosphohydrolase (EC 3.1.3.3), encoded by ere:EUBREC_2971.
- L-Serine + Indoleglycerol phosphate ⇌ H2O + L-Tryptophan + Glyceraldehyde3-phosphate in the cytosol. Tryptophan Synthase (EC 4.2.1.20), encoded by era:ERE_11680 or ert:EUR_08040.
- L-Serine → NH3 + Pyruvate in the cytosol. L-Serine Ammonia-Lyase (EC 4.2.1.13, 4.3.1.17, 4.3.1.19), encoded by era:ERE_15820.
- L-Serine + CDP-diacylglycerol ⇌ CMP + H+ + ps_BS in the cytosol. Cdp-Diacylglycerol:L-Serine 3-Phosphatidyltransferase (EC 2.7.8.8), encoded by era:ERE_08370.
- ATP + L-Homoserine → ADP + H+ + O-Phospho-L-homoserine in the cytosol. ATP:L-homoserine O-phosphotransferase (EC 2.7.1.39), encoded by ere:EUBREC_2971.
- O-Phospho-L-homoserine + H2O → L-Threonine + Phosphate in the cytosol. O-Phospho-L-homoserine phospho-lyase (adding water) (EC 4.2.3.1, 4.2.99.2), encoded by era:ERE_32080.
- L-Threonine → NH3 + 2-Oxobutyrate in the cytosol. L-serine dehydratase (EC 4.3.1.19), encoded by era:ERE_15820.
- ATP + L-Aspartate ⇌ ADP + 4-Phospho-L-aspartate in the cytosol. Aspartate Kinase (EC 2.7.2.4), encoded by era:ERE_09300.
- 4-Phospho-L-aspartate + NADPH + H+ ⇌ L-Aspartate4-semialdehyde + NADP + Phosphate in the cytosol. Aspartate-Semialdehyde Dehydrogenase (EC 1.2.1.11), encoded by kci:CKCE_0405 or era:ERE_31570.
- NAD + L-Homoserine ⇌ NADH + H+ + L-Aspartate4-semialdehyde in the cytosol. Homoserine Dehydrogenase (EC 1.1.1.3), encoded by ere:EUBREC_0724.
- NADP + L-Homoserine ⇌ NADPH + H+ + L-Aspartate4-semialdehyde in the cytosol. Homoserine Dehydrogenase (EC 1.1.1.3), encoded by ere:EUBREC_0724.